1437008.3 (emmamglass/Bacterial_Pathogens_GENRE_Database): Phenylalanine metabolism
Organism: Streptococcus pyogenes STAB1102
10 reactions and 14 genes.
The model file names no subsystems; reactions are grouped by the subsystem or pathway that their identifiers have in BiGG, VMH, KEGG or MetaCyc, so a group may be only a fragment of its pathway.
Gene identifiers with a prefix, such as lwi:UE46_06925, appear to be sequence matches in KEGG and can belong to other species.

1. D-phenylalanine:(acceptor) oxidoreductase (deaminating), EC 1.4.99.1
   D-Phenylalanine + A + H2O ⇌ Phenylpyruvate + AH2 + NH3  (cytosol)
   Genes: lwi:UE46_06925

2. Phenylalanine Transaminase, EC 2.6.1.1, 2.6.1.5, 2.6.1.57
   L-Glutamate + Phenylpyruvate ⇌ 2-Oxoglutarate + L-Phenylalanine  (cytosol)
   Genes: mdv:C5Q96_00430

3. 2-phenylacetamide amidohydrolase, EC 3.5.1.4
   2-Phenylacetamide + H2O + H+ ⇌ PACT + NH3  (cytosol)
   Genes: vei:Veis_0353 or lagg:B0E33_10030 or spg:SpyM3_0618 or spyh:L897_08485

4. Phenylacetate-Coa Ligase, EC 6.2.1.30
   ATP + CoA + PACT → PPi + AMP + 2 H+ + Phenylacetyl-CoA  (cytosol)
   Genes: dalk:DSCA_28400 or dwd:DSCW_47150 or dba:Dbac_1405

5. R09840, EC 3.1.2.-
   Phenylacetyl-CoA + H2O → 2-phenylacetate + CoA + H+  (cytosol)
   Genes: aarg:Aargi30884_27200

6. Caffeoyl-CoA O-methyltransferase, EC 2.1.1.104
   Caffeoyl-CoA + S-Adenosyl-L-methionine ⇌ Feruloyl-CoA + S-Adenosyl-homocysteine + H+  (cytosol)
   Genes: bsto:C0V70_03435

7. 2,3-Dehydroadipyl-Coa Hydratase, EC 4.2.1.17
   (3S)-3-Hydroxyadipyl-CoA ⇌ 5-Carboxy-2-pentenoyl-CoA + H2O  (cytosol)
   Genes: dex:HWD60_13890

8. Acetaldehyde Dehydrogenase (Acetylating), EC 1.2.1.10
   NAD + CoA + Acetaldehyde ⇌ NADH + Acetyl-CoA + H+  (cytosol)
   Genes: stz:SPYALAB49_000069

9. trans-Cinnamate,NADH:oxygen oxidoreductase (2,3-hydroxylating), EC 1.14.12.19
   (E)-Cinnamate + NADH + O2 + H+ → cis-3-(3-Carboxyethenyl)-3,5-cyclohexadiene-1,2-diol + NAD  (cytosol)
   Genes: ffa:FFWV33_14990

10. 3-phenylpropanoate,NADH:oxygen oxidoreductase (2,3-hydroxylating), EC 1.14.12.19
   Phenylpropanoate + NADH + O2 + H+ → cis-3-(3-carboxyethyl)-3,5-cyclohexadiene-1,2-diol + NAD  (cytosol)
   Genes: ffa:FFWV33_14990